A KEGG organism pathway
Organism: Zymomonas mobilis subsp. mobilis ATCC 29191 (Prokaryotes > Bacteria > Alphaproteobacteria > Zymomonas)
Projected from a reference pathway through KEGG orthologs, so not all of it need apply to this organism.

[Reactions]
L-Leucine <=> 4-Methyl-2-oxopentanoate. L-Leucine + 2-Oxoglutarate <=> 4-Methyl-2-oxopentanoate + L-Glutamate (R01090, EC 2.6.1.42). Catalysed by branched-chain amino acid aminotransferase: ZZ6_0388, ZZ6_1088.
Enzyme N6-(dihydrolipoyl)lysine => Enzyme N6-(lipoyl)lysine. Enzyme N6-(dihydrolipoyl)lysine + NAD+ <=> Enzyme N6-(lipoyl)lysine + NADH + H+ (R07618, EC 1.8.1.4). Catalysed by dihydrolipoyl dehydrogenase: ZZ6_0755.
3-Methylbutanoyl-CoA => 3-Methylcrotonyl-CoA. 3-Methylbutanoyl-CoA + FAD <=> 3-Methylcrotonyl-CoA + FADH2 (R04095, EC 1.3.8.7). Catalysed by acyl-CoA dehydrogenase: ZZ6_0780.
(S)-2-Methylbutanoyl-CoA => 2-Methylbut-2-enoyl-CoA. (S)-2-Methylbutanoyl-CoA + Acceptor <=> 2-Methylbut-2-enoyl-CoA + Reduced acceptor (R03172, EC 1.3.8.7). Catalysed by acyl-CoA dehydrogenase: ZZ6_0780.
2-Methylpropanoyl-CoA => 2-Methylprop-2-enoyl-CoA. 2-Methylpropanoyl-CoA + Acceptor <=> 2-Methylprop-2-enoyl-CoA + Reduced acceptor (R02661, EC 1.3.8.7). Catalysed by acyl-CoA dehydrogenase: ZZ6_0780.
L-Valine <=> 3-Methyl-2-oxobutanoic acid. L-Valine + 2-Oxoglutarate <=> 3-Methyl-2-oxobutanoic acid + L-Glutamate (R01214, EC 2.6.1.42). Catalysed by branched-chain amino acid aminotransferase: ZZ6_0388, ZZ6_1088.
L-Isoleucine <=> (S)-3-Methyl-2-oxopentanoic acid. L-Isoleucine + 2-Oxoglutarate <=> (S)-3-Methyl-2-oxopentanoic acid + L-Glutamate (R02199, EC 2.6.1.42). Catalysed by branched-chain amino acid aminotransferase: ZZ6_0388, ZZ6_1088.

This pathway is Valine, leucine and isoleucine degradation - Zymomonas mobilis subsp. mobilis ATCC 29191.
KEGG pathway zmb00280
Class: Metabolism > Amino acid metabolism
